(5Z)-dodecenoate biosynthesis II in an organism or community that the file does not name
Subsystem of GCA_010669225.1 (dienerlab/2026_strain_course), a genome-scale metabolic model of an organism or community that the file does not name. It holds 75 reactions and 6 genes.

1. Dodecanoyl-[acyl-carrier protein]:malonyl-CoA C-acyltransferase(decarboxylating, oxoacyl- and enoyl-reducing) (rxn05324_c0), EC 1.3.1.9
   H+ + NADH + (2E)-Dodecenoyl-[acp] => NAD + Dodecanoyl-ACP  (cytosol)
   Genes: CP048627_1_1223 or CP048627_1_1764 or CP048627_1_573

2. dodecanoyl-[acyl-carrier-protein]:malonyl-[acyl-carrier-protein] C-acyltransferase (decarboxylating) (rxn05345_c0), EC 2.3.1.179, 2.3.1.41
   H+ + Dodecanoyl-ACP + Malonyl-acyl-carrierprotein- => CO2 + 3-oxotetradecanoyl-acp + ACP  (cytosol)
   Genes: CP048627_1_572 or CP048627_1_575 or CP048627_1_578

3. (3R)-3-Hydroxytetradecanoyl-[acyl-carrier-protein]:NADP+ oxidoreductase (rxn05342_c0), EC 2.3.1.85, 2.3.1.86
   NADP + HMA <=> H+ + NADPH + 3-oxotetradecanoyl-acp  (cytosol)
   Genes: CP048627_1_575

4. (3R)-3-Hydroxybutanoyl-[acyl-carrier-protein] hydro-lyase (rxn05329_c0), EC 4.2.1.59
   (R)-3-Hydroxybutanoyl-[acyl-carrier protein] => H2O + But-2-enoyl-[acyl-carrier protein]  (cytosol)

5. Butyryl-[acyl-carrier protein]:malonyl-CoA C-acyltransferase(decarboxylating, oxoacyl- and enoyl-reducing) (rxn05322_c0), EC 1.3.1.9
   H+ + NADH + But-2-enoyl-[acyl-carrier protein] => NAD + Butyryl-ACP  (cytosol)
   Genes: CP048627_1_1223 or CP048627_1_1764 or CP048627_1_573

6. butyryl-[acyl-carrier protein]:malonyl-[acyl-carrier-protein] C-acyltransferase (decarboxylating) (rxn05346_c0), EC 2.3.1.179, 2.3.1.41
   H+ + Butyryl-ACP + Malonyl-acyl-carrierprotein- => CO2 + 3-Oxohexanoyl-[acp] + ACP  (cytosol)
   Genes: CP048627_1_572 or CP048627_1_575 or CP048627_1_578

7. (3R)-3-Hydroxyhexanoyl-[acyl-carrier-protein]:NADP+ oxidoreductase (rxn05337_c0), EC 2.3.1.85, 2.3.1.86
   NADP + D-3-Hydroxyhexanoyl-[acp] <=> H+ + NADPH + 3-Oxohexanoyl-[acp]  (cytosol)
   Genes: CP048627_1_575

8. 3-hydroxyacyl-[acyl-carrier-protein] dehydratase (n-C4:0) (rxn07981_c0), EC 4.2.1.59
   (R)-3-Hydroxyacyl-[acyl-carrier protein] <=> H2O + But-2-enoyl-[acyl-carrier protein]  (cytosol)

9. (3R)-3-Hydroxybutanoyl-[acyl-carrier-protein] hydro-lyase (rxn05330_c0), EC 2.3.1.85, 2.3.1.86
   D-3-Hydroxyhexanoyl-[acp] <=> H2O + (2E)-Hexenoyl-[acp]  (cytosol)
   Genes: CP048627_1_575

10. Hexanoyl-[acyl-carrier protein]:malonyl-CoA C-acyltransferase(decarboxylating, oxoacyl- and enoyl-reducing) (rxn05326_c0), EC 1.3.1.9
   H+ + NADH + (2E)-Hexenoyl-[acp] => NAD + Hexanoyl-ACP  (cytosol)
   Genes: CP048627_1_1223 or CP048627_1_1764 or CP048627_1_573

11. hexanoyl-[acyl-carrier protein]:malonyl-[acyl-carrier-protein] C-acyltransferase (decarboxylating) (rxn05350_c0), EC 2.3.1.179, 2.3.1.41
   H+ + Hexanoyl-ACP + Malonyl-acyl-carrierprotein- => CO2 + 3-oxooctanoyl-acp + ACP  (cytosol)
   Genes: CP048627_1_572 or CP048627_1_575 or CP048627_1_578

12. (3R)-3-Hydroxyoctanoyl-[acyl-carrier-protein]:NADP+ oxidoreductase (rxn05341_c0), EC 2.3.1.85, 2.3.1.86
   NADP + (R)-3-Hydroxyoctanoyl-[acyl-carrier protein] <=> H+ + NADPH + 3-oxooctanoyl-acp  (cytosol)
   Genes: CP048627_1_575

13. (3R)-3-Hydroxypalmitoyl-[acyl-carrier-protein] hydro-lyase (rxn05332_c0), EC 2.3.1.85, 2.3.1.86
   R-3-hydroxypalmitoyl-acyl-carrierprotein- <=> H2O + (2E)-Hexadecenoyl-[acp]  (cytosol)
   Genes: CP048627_1_575

14. Hexadecanoyl-[acyl-carrier protein]:malonyl-CoA C-acyltransferase(decarboxylating, oxoacyl- and enoyl-reducing) (rxn05328_c0), EC 1.3.1.9
   H+ + NADH + (2E)-Hexadecenoyl-[acp] => NAD + hexadecanoyl-acp  (cytosol)
   Genes: CP048627_1_1223 or CP048627_1_1764 or CP048627_1_573

15. trans hexadecenoyl-[acp] reductase (rxn08392_c0), EC 1.3.1.9
   H+ + NADH + (2E)-Hexadecenoyl-[acp] => NAD + Palmitoyl-ACP  (cytosol)
   Genes: CP048627_1_1223 or CP048627_1_1764 or CP048627_1_573

16. 3-oxoacyl-[acyl-carrier-protein] synthase (n-C18:0) (rxn08001_c0), EC 2.3.1.179, 2.3.1.41
   H+ + Malonyl-acyl-carrierprotein- + Palmitoyl-ACP => CO2 + ACP + 3-Oxooctadecanoyl-[acyl-carrier protein]  (cytosol)
   Genes: CP048627_1_578

17. 3-oxoacyl-[acyl-carrier-protein] reductase (n-C18:0) (rxn07992_c0), EC 1.1.1.100
   H+ + NADPH + 3-Oxooctadecanoyl-[acyl-carrier protein] <=> NADP + R-3-Hydroxyoctadecanoyl-acyl-carrierprotein-  (cytosol)

18. 3-hydroxyacyl-[acyl-carrier-protein] dehydratase (n-C18:0) (rxn07979_c0), EC 4.2.1.59
   R-3-Hydroxyoctadecanoyl-acyl-carrierprotein- => H2O + trans-octadec-2-enoyl-[acyl-carrier protein]  (cytosol)

19. (3R)-3-Hydroxybutanoyl-[acyl-carrier-protein] hydro-lyase (rxn05334_c0), EC 2.3.1.85, 2.3.1.86
   (R)-3-Hydroxyoctanoyl-[acyl-carrier protein] => H2O + (2E)-Octenoyl-[acp]  (cytosol)
   Genes: CP048627_1_575

20. Octanoyl-[acyl-carrier protein]:malonyl-CoA C-acyltransferase(decarboxylating, oxoacyl- and enoyl-reducing) (rxn05325_c0), EC 1.3.1.9
   H+ + NADH + (2E)-Octenoyl-[acp] => NAD + Octanoyl-ACP  (cytosol)
   Genes: CP048627_1_1223 or CP048627_1_1764 or CP048627_1_573

21. Octanoyl-[acyl-carrier protein]:malonyl-[acyl-carrier-protein] C-acyltransferase (decarboxylating) (rxn05343_c0), EC 2.3.1.179, 2.3.1.41
   H+ + Octanoyl-ACP + Malonyl-acyl-carrierprotein- => CO2 + 3-oxodecanoyl-acp + ACP  (cytosol)
   Genes: CP048627_1_572 or CP048627_1_575 or CP048627_1_578

22. (3R)-3-Hydroxydecanoyl-[acyl-carrier-protein]:NADP+ oxidoreductase (rxn05338_c0), EC 2.3.1.85, 2.3.1.86
   H+ + NADPH + 3-oxodecanoyl-acp => NADP + (R)-3-Hydroxydecanoyl-[acyl-carrier protein]  (cytosol)
   Genes: CP048627_1_575

23. (3R)-3-Hydroxybutanoyl-[acyl-carrier-protein] hydro-lyase (rxn05333_c0), EC 2.3.1.85, 2.3.1.86
   (R)-3-Hydroxydecanoyl-[acyl-carrier protein] <=> H2O + (2E)-Decenoyl-[acp]  (cytosol)
   Genes: CP048627_1_575

24. Decanoyl-[acyl-carrier protein]:malonyl-CoA C-acyltransferase(decarboxylating, oxoacyl- and enoyl-reducing) (rxn05327_c0), EC 1.3.1.9
   H+ + NADH + (2E)-Decenoyl-[acp] => NAD + Decanoyl-ACP  (cytosol)
   Genes: CP048627_1_1223 or CP048627_1_1764 or CP048627_1_573

25. Decanoyl-[acyl-carrier protein]:malonyl-[acyl-carrier-protein] C-acyltransferase (decarboxylating) (rxn05348_c0), EC 2.3.1.179, 2.3.1.41
   H+ + Decanoyl-ACP + Malonyl-acyl-carrierprotein- => CO2 + 3-oxododecanoyl-acp + ACP  (cytosol)
   Genes: CP048627_1_572 or CP048627_1_575 or CP048627_1_578

26. (3R)-3-Hydroxydodecanoyl-[acyl-carrier-protein]:NADP+ oxidoreductase (rxn05340_c0), EC 2.3.1.85, 2.3.1.86
   NADP + D-3-Hydroxydodecanoyl-[acp] <=> H+ + NADPH + 3-oxododecanoyl-acp  (cytosol)
   Genes: CP048627_1_575

27. (3R)-3-Hydroxypalmitoyl-[acyl-carrier-protein] hydro-lyase (rxn05335_c0), EC 2.3.1.85, 2.3.1.86
   HMA <=> H2O + (2E)-Tetradecenoyl-[acp]  (cytosol)
   Genes: CP048627_1_575

28. Tetradecanoyl-[acyl-carrier protein]:malonyl-CoA C-acyltransferase(decarboxylating, oxoacyl- and enoyl-reducing) (rxn05323_c0), EC 1.3.1.9
   H+ + NADH + (2E)-Tetradecenoyl-[acp] => NAD + Myristoyl-ACP  (cytosol)
   Genes: CP048627_1_1223 or CP048627_1_1764 or CP048627_1_573

29. Tetradecanoyl-[acyl-carrier protein]:malonyl-[acyl-carrier-protein] C-acyltransferase (decarboxylating) (rxn05344_c0), EC 2.3.1.179, 2.3.1.41
   H+ + Myristoyl-ACP + Malonyl-acyl-carrierprotein- => CO2 + 3-oxohexadecanoyl-acp + ACP  (cytosol)
   Genes: CP048627_1_572 or CP048627_1_575 or CP048627_1_578

30. (3R)-3-Hydroxypalmitoyl-[acyl-carrier-protein]:NADP+ oxidoreductase (rxn05336_c0), EC 2.3.1.85, 2.3.1.86
   NADP + R-3-hydroxypalmitoyl-acyl-carrierprotein- <=> H+ + NADPH + 3-oxohexadecanoyl-acp  (cytosol)
   Genes: CP048627_1_575

31. (3R)-3-Hydroxybutanoyl-[acyl-carrier protein]:NADP+ oxidoreductase (rxn05339_c0), EC 2.3.1.85, 2.3.1.86
   NADP + (R)-3-Hydroxybutanoyl-[acyl-carrier protein] <=> H+ + NADPH + Acetoacetyl-ACP  (cytosol)
   Genes: CP048627_1_575

32. Acyl-[acyl-carrier-protein]:malonyl-[acyl-carrier-protein] C-acyltransferase (decarboxylating) (rxn05347_c0), EC 2.3.1.179, 2.3.1.41
   H+ + Malonyl-acyl-carrierprotein- + Acetyl-ACP => CO2 + Acetoacetyl-ACP + ACP  (cytosol)
   Genes: CP048627_1_572 or CP048627_1_575 or CP048627_1_578

33. 4-methyl-3-oxo-hexanoyl-ACP:NADP+ oxidoreductase (rxn05360_c0), EC 1.1.1.100
   H+ + NADPH + 4-methyl-3-oxo-hexanoyl-ACP <=> NADP + 4-methyl-3-hydroxy-hexanoyl-ACP  (cytosol)

34. 6-methyl-3-oxo-octanoyl-ACP:NADP+ oxidoreductase (rxn05364_c0), EC 1.1.1.100
   H+ + NADPH + 6-methyl-3-oxo-octanoyl-ACP <=> NADP + 6-methyl-3-hydroxy-octanoyl-ACP  (cytosol)

35. 8-methyl-3-oxo-decanoyl-ACP:NADP+ oxidoreductase (rxn05368_c0), EC 1.1.1.100
   H+ + NADPH + 8-methyl-3-oxo-decanoyl-ACP <=> NADP + 8-methyl-3-hydroxy-decanoyl-ACP  (cytosol)

36. 10-methyl-3-oxo-dodecanoyl-ACP:NADP+ oxidoreductase (rxn05372_c0), EC 1.1.1.100
   H+ + NADPH + 10-methyl-3-oxo-dodecanoyl-ACP <=> NADP + 10-methyl-3-hydroxy-dodecanoyl-ACP  (cytosol)

37. 12-methyl-3-oxo-tetra-decanoyl-ACP:NADP+ oxidoreductase (rxn05376_c0), EC 1.1.1.100
   H+ + NADPH + 12-methyl-3-oxo-tetra-decanoyl-ACP <=> NADP + 12-methyl-3-hydroxy-tetra-decanoyl-ACP  (cytosol)

38. 14-methyl-3-oxo-hexa-decanoyl-ACP:NADP+ oxidoreductase (rxn05380_c0), EC 1.1.1.100
   H+ + NADPH + 14-methyl-3-oxo-hexa-decanoyl-ACP <=> NADP + 14-methyl-3-hydroxy-hexa-decanoyl-ACP  (cytosol)

39. 5-methyl-3-oxo-hexanoyl-ACP:NADP+ oxidoreductase (rxn05385_c0), EC 1.1.1.100
   H+ + NADPH + 5-methyl-3-oxo-hexanoyl-ACP <=> NADP + 5-methyl-3-hydroxy-hexanoyl-ACP  (cytosol)

40. 7-methyl-3-oxo-octanoyl-ACP:NADP+ oxidoreductase (rxn05389_c0), EC 1.1.1.100
   H+ + NADPH + 7-methyl-3-oxo-octanoyl-ACP <=> NADP + 7-methyl-3-hydroxy-octanoyl-ACP  (cytosol)

41. 9-methyl-3-oxo-decanoyl-ACP:NADP+ oxidoreductase (rxn05393_c0), EC 1.1.1.100
   H+ + NADPH + 9-methyl-3-oxo-decanoyl-ACP <=> NADP + 9-methyl-3-hydroxy-decanoyl-ACP  (cytosol)

42. 11-methyl-3-oxo-dodecanoyl-ACP:NADP+ oxidoreductase (rxn05397_c0), EC 1.1.1.100
   H+ + NADPH + 11-methyl-3-oxo-dodecanoyl-ACP <=> NADP + 11-methyl-3-hydroxy-dodecanoyl-ACP  (cytosol)

43. 13-methyl-3-oxo-tetra-decanoyl-ACP:NADP+ oxidoreductase (rxn05401_c0), EC 1.1.1.100
   H+ + NADPH + 13-methyl-3-oxo-tetra-decanoyl-ACP <=> NADP + 13-methyl-3-hydroxy-tetra-decanoyl-ACP  (cytosol)

44. 15-methyl-3-oxo-hexa-decanoyl-ACP:NADP+ oxidoreductase (rxn05405_c0), EC 1.1.1.100
   H+ + NADPH + 15-methyl-3-oxo-hexa-decanoyl-ACP <=> NADP + 15-methyl-3-hydroxy-hexa-decanoyl-ACP  (cytosol)

45. 4-methyl-3-oxo-pentanoyl-ACP:NADP+ oxidoreductase (rxn05410_c0), EC 1.1.1.100
   H+ + NADPH + 4-methyl-3-oxo-pentanoyl-ACP <=> NADP + 4-methyl-3-hydroxy-pentanoyl-ACP  (cytosol)

46. 6-methyl-3-oxo-heptanoyl-ACP:NADP+ oxidoreductase (rxn05414_c0), EC 1.1.1.100
   H+ + NADPH + 6-methyl-3-oxo-heptanoyl-ACP <=> NADP + 6-methyl-3-hydroxy-heptanoyl-ACP  (cytosol)

47. 8-methyl-3-oxo-nonanoyl-ACP:NADP+ oxidoreductase (rxn05418_c0), EC 1.1.1.100
   H+ + NADPH + 8-methyl-3-oxo-nonanoyl-ACP <=> NADP + 8-methyl-3-hydroxy-nonanoyl-ACP  (cytosol)

48. 10-methyl-3-oxo-undecanoyl-ACP:NADP+ oxidoreductase (rxn05422_c0), EC 1.1.1.100
   H+ + NADPH + 10-methyl-3-oxo-undecanoyl-ACP <=> NADP + 10-methyl-3-hydroxy-undecanoyl-ACP  (cytosol)

49. 12-methyl-3-oxo-tridecanoyl-ACP:NADP+ oxidoreductase (rxn05426_c0), EC 1.1.1.100
   H+ + NADPH + 12-methyl-3-oxo-tridecanoyl-ACP <=> NADP + 12-methyl-3-hydroxy-tridecanoyl-ACP  (cytosol)

50. 14-methyl-3-oxo-pentadecanoyl-ACP:NADP+ oxidoreductase (rxn05430_c0), EC 1.1.1.100
   H+ + NADPH + 14-methyl-3-oxo-pentadecanoyl-ACP <=> NADP + 14-methyl-3-hydroxy-pentadecanoyl-ACP  (cytosol)

51. 3-Hydroxyoctodecanoyl-ACP:NADP+ oxidoreductase (rxn05461_c0), EC 1.1.1.100
   H+ + NADPH + 3-Oxooctodecanoyl-ACP <=> NADP + 3-Hydroxyoctodecanoyl-ACP  (cytosol)

52. acyl-[acyl-carrier-protein]:NAD+ oxidoreductase (rxn05994_c0), EC 1.3.1.9
   H+ + NADH + trans-2,3-Dehydroacyl-[acyl-carrier protein] => NAD + Acyl-[acyl-carrier protein]  (cytosol)
   Genes: CP048627_1_1223 or CP048627_1_1764 or CP048627_1_573

53. (3R)-3-Hydroxypalmitoyl-[acyl-carrier protein] hydro-lyase (rxn06698_c0), EC 4.2.1.59
   R-3-hydroxypalmitoyl-acyl-carrierprotein- <=> H2O + 2-Hexadecenoyl-[acyl-carrier protein]  (cytosol)

54. rxn07579 (rxn07579_c0), EC 1.3.1.9
   H+ + NADH + (2E)-Octadecenoyl-[acp] => NAD + Stearoyl-[acyl-carrier protein]  (cytosol)
   Genes: CP048627_1_1223 or CP048627_1_1764 or CP048627_1_573

55. 3-oxoacyl-[acyl-carrier-protein] synthase (n-C12:1) (rxn07997_c0), EC 2.3.1.179, 2.3.1.41
   H+ + Malonyl-acyl-carrierprotein- + cis-dec-3-enoyl-[acyl-carrier protein] => CO2 + ACP + 3-oxo-cis-dodec-5-enoyl-[acyl-carrier protein]  (cytosol)
   Genes: CP048627_1_578

56. 3-oxoacyl-[acyl-carrier-protein] reductase (n-C12:1) (rxn07987_c0), EC 1.1.1.100
   H+ + NADPH + 3-oxo-cis-dodec-5-enoyl-[acyl-carrier protein] <=> NADP + (R)-3-hydroxy-cis-dodec-5-enoyl-[acyl-carrier protein]  (cytosol)

57. 3-hydroxyacyl-[acyl-carrier-protein] dehydratase (n-C12:1) (rxn07976_c0), EC 4.2.1.59
   (R)-3-hydroxy-cis-dodec-5-enoyl-[acyl-carrier protein] => H2O + trans-3-cis-5-dodecenoyl-[acyl-carrier protein]  (cytosol)

58. enoyl-[acyl-carrier-protein] reductase (NADH) (n-C12:1) (rxn08386_c0), EC 1.3.1.9
   H+ + NADH + trans-3-cis-5-dodecenoyl-[acyl-carrier protein] <=> NAD + cis-dodec-5-enoyl-[acyl-carrier protein]  (cytosol)
   Genes: CP048627_1_1223 or CP048627_1_1764 or CP048627_1_573

59. 3-oxoacyl-[acyl-carrier-protein] synthase (n-C14:1) (rxn07998_c0), EC 2.3.1.179, 2.3.1.41
   H+ + Malonyl-acyl-carrierprotein- + cis-dodec-5-enoyl-[acyl-carrier protein] => CO2 + ACP + 3-oxo-cis-myristol-7-eoyl-[acyl-carrier protein]  (cytosol)
   Genes: CP048627_1_578

60. 3-oxoacyl-[acyl-carrier-protein] reductase (n-C14:1) (rxn07989_c0), EC 1.1.1.100
   H+ + NADPH + 3-oxo-cis-myristol-7-eoyl-[acyl-carrier protein] <=> NADP + (R)-3-hydroxy-cis-myristol-7-eoyl-[acyl-carrier protein]  (cytosol)

61. 3-hydroxyacyl-[acyl-carrier-protein] dehydratase (n-C14:1) (rxn07977_c0), EC 4.2.1.59
   (R)-3-hydroxy-cis-myristol-7-eoyl-[acyl-carrier protein] => H2O + trans-3-cis-7-myristoleoyl-[acyl-carrier protein]  (cytosol)

62. enoyl-[acyl-carrier-protein] reductase (NADH) (n-C14:1) (rxn08390_c0), EC 1.3.1.9
   H+ + NADH + trans-3-cis-7-myristoleoyl-[acyl-carrier protein] <=> NAD + Tetradecenoyl-ACP  (cytosol)
   Genes: CP048627_1_1223 or CP048627_1_1764 or CP048627_1_573

63. 3-oxoacyl-[acyl-carrier-protein] synthase (n-C16:1) (rxn08000_c0), EC 2.3.1.179, 2.3.1.41
   H+ + Malonyl-acyl-carrierprotein- + Tetradecenoyl-ACP => CO2 + ACP + 3-oxo-cis-palm-9-eoyl-[acyl-carrier protein]  (cytosol)
   Genes: CP048627_1_578

64. 3-oxoacyl-[acyl-carrier-protein] reductase (n-C16:1) (rxn07991_c0), EC 1.1.1.100
   H+ + NADPH + 3-oxo-cis-palm-9-eoyl-[acyl-carrier protein] <=> NADP + (R)-3-hydroxy-cis-palm-9-eoyl-[acyl-carrier protein]  (cytosol)

65. 3-hydroxyacyl-[acyl-carrier-protein] dehydratase (n-C16:1) (rxn07978_c0), EC 4.2.1.59
   (R)-3-hydroxy-cis-palm-9-eoyl-[acyl-carrier protein] => H2O + trans-3-cis-9-palmitoleoyl-[acyl-carrier protein]  (cytosol)

66. enoyl-[acyl-carrier-protein] reductase (NADH) (n-C16:1) (rxn08394_c0), EC 1.3.1.9
   H+ + NADH + trans-3-cis-9-palmitoleoyl-[acyl-carrier protein] <=> NAD + Hexadecenoyl-ACP  (cytosol)
   Genes: CP048627_1_1223 or CP048627_1_1764 or CP048627_1_573

67. 3-oxoacyl-[acyl-carrier-protein] synthase (n-C18:1) (rxn08002_c0), EC 2.3.1.179, 2.3.1.41
   H+ + Malonyl-acyl-carrierprotein- + Hexadecenoyl-ACP => CO2 + ACP + 3-oxo-cis-vacc-11-enoyl-[acyl-carrier protein]  (cytosol)
   Genes: CP048627_1_578

68. 3-oxoacyl-[acyl-carrier-protein] reductase (n-C18:1) (rxn07993_c0), EC 1.1.1.100
   H+ + NADPH + 3-oxo-cis-vacc-11-enoyl-[acyl-carrier protein] <=> NADP + (R)-3-hydroxy-cis-vacc-11-enoyl-[acyl-carrier protein]  (cytosol)

69. 3-hydroxyacyl-[acyl-carrier-protein] dehydratase (n-C18:1) (rxn07980_c0), EC 4.2.1.59
   (R)-3-hydroxy-cis-vacc-11-enoyl-[acyl-carrier protein] => H2O + trans-3-cis-11-vacceoyl-[acyl-carrier protein]  (cytosol)

70. enoyl-[acyl-carrier-protein] reductase (NADH) (n-C18:1) (rxn08398_c0), EC 1.3.1.9
   H+ + NADH + trans-3-cis-11-vacceoyl-[acyl-carrier protein] <=> NAD + Octadecenoyl-ACP  (cytosol)
   Genes: CP048627_1_1223 or CP048627_1_1764 or CP048627_1_573

71. b-ketoacyl synthetase (Iso-C14:0) (rxn13667_c0), EC 2.3.1.179, 2.3.1.41
   12 H+ + 8 NADPH + 4 Malonyl-acyl-carrierprotein- + Iso-C6:0 ACP => 4 H2O + 4 CO2 + 8 NADP + 4 ACP + Iso-C14:0 ACP  (cytosol)
   Genes: CP048627_1_578

72. b-ketoacyl synthetase (Iso-C15:0) (rxn13668_c0), EC 2.3.1.179, 2.3.1.41
   12 H+ + 8 NADPH + 4 Malonyl-acyl-carrierprotein- + Iso-C7:0 ACP => 4 H2O + 4 CO2 + 8 NADP + 4 ACP + iso-C15:0 ACP  (cytosol)
   Genes: CP048627_1_578

73. b-ketoacyl synthetase (C15:0) (rxn13669_c0), EC 2.3.1.179, 2.3.1.41
   15 H+ + 10 NADPH + 5 Malonyl-acyl-carrierprotein- + Fatty Acid (n-C5:0 ACP) => 5 H2O + 5 CO2 + 10 NADP + 5 ACP + pentadecanoyl-ACP (n-C15:0ACP)  (cytosol)
   Genes: CP048627_1_578

74. b-ketoacyl synthetase (Iso-C16:0) (rxn13671_c0), EC 2.3.1.179, 2.3.1.41
   15 H+ + 10 NADPH + 5 Malonyl-acyl-carrierprotein- + Iso-C6:0 ACP => 5 H2O + 5 CO2 + 10 NADP + 5 ACP + Iso-C16:0 ACP  (cytosol)
   Genes: CP048627_1_578

75. b-ketoacyl synthetase (C17:0) (rxn13673_c0), EC 2.3.1.179, 2.3.1.41
   18 H+ + 12 NADPH + 6 Malonyl-acyl-carrierprotein- + Fatty Acid (n-C5:0 ACP) => 6 H2O + 6 CO2 + 12 NADP + 6 ACP + heptadecanoyl-ACP (n-C17:0ACP)  (cytosol)
   Genes: CP048627_1_578